Arginine and proline metabolism - Rhodococcus sp. RCBS9
KEGG pathway rhrc00330
Organism: Rhodococcus sp. RCBS9 (Prokaryotes > Bacteria > Actinomycetota > Rhodococcus)
The steps and any description are KEGG's general ones. This genome's genes are matched to them by orthology.
Only part of this genome's gene assignments is listed here.
Class: Metabolism > Amino acid metabolism

[Proline biosynthesis, glutamate => proline (module M00015, partly present)]
(1) L-Glutamate => L-Glutamyl 5-phosphate. ATP + L-Glutamate <=> ADP + L-Glutamyl 5-phosphate (R00239, EC 2.7.2.11). Catalysed by glutamate 5-kinase: proB (P0M12_00900).
(2) L-Glutamyl 5-phosphate => L-Glutamate 5-semialdehyde. Reaction R03313.
(3) L-Glutamate 5-semialdehyde <=> (S)-1-Pyrroline-5-carboxylate. L-Glutamate 5-semialdehyde <=> (S)-1-Pyrroline-5-carboxylate + H2O (R03314). Non-enzymatic.
(4) (S)-1-Pyrroline-5-carboxylate <=> L-Proline. L-Proline + NADP+ <=> (S)-1-Pyrroline-5-carboxylate + NADPH + H+ (R01251, EC 1.5.1.2). Catalysed by pyrroline-5-carboxylate reductase: proC (P0M12_20520).

[Further reactions]
- (S)-1-Pyrroline-5-carboxylate <=> L-Proline. L-Proline + NAD+ <=> (S)-1-Pyrroline-5-carboxylate + NADH + H+ (R01248, EC 1.5.1.2). Catalysed by pyrroline-5-carboxylate reductase: proC.
- N-Methylhydantoin <=> N-Carbamoylsarcosine. ATP + N-Methylhydantoin + 2 H2O <=> ADP + Orthophosphate + N-Carbamoylsarcosine (R03187, EC 3.5.2.14). Catalysed by N-methylhydantoinase A: P0M12_11540.
- L-1-Pyrroline-3-hydroxy-5-carboxylate => Hydroxyproline. Hydroxyproline + NAD+ <=> L-1-Pyrroline-3-hydroxy-5-carboxylate + NADH + H+ (R03291, EC 1.5.1.2). Catalysed by pyrroline-5-carboxylate reductase: proC.
- L-1-Pyrroline-3-hydroxy-5-carboxylate => Hydroxyproline. Hydroxyproline + NADP+ <=> L-1-Pyrroline-3-hydroxy-5-carboxylate + NADPH + H+ (R03293, EC 1.5.1.2). Catalysed by pyrroline-5-carboxylate reductase: proC.
- Peptide => L-Proline. Peptide + H2O <=> L-Proline + Peptide (R00135, EC 3.4.11.5). Catalysed by proline iminopeptidase: pip (P0M12_10345), pip (P0M12_29750).

[Other genes on the map]
- speB (P0M12_15170): guanidinobutyrase / D-arginase [K25365; EC 3.5.3.7, 3.5.3.10]
